Biosynthesis of ansamycins in Ehrlichia canis (strain Jake)
Subsystem of Path2Models BMID000000142003, a genome-scale metabolic model of Ehrlichia canis (strain Jake). It holds 1 reaction and 1 gene.
The model assigns no subsystems; reactions are grouped by the KEGG pathway of their KEGG reaction, so a group may be only a fragment of its pathway. Arrows are two-way because the pipeline did not curate directions.

1. sedoheptulose-7-phosphate:D-glyceraldehyde-3-phosphate glycolaldehydetransferase (MNXR60191_i), EC 2.2.1.-, 2.2.1.1
   sedoheptulose 7-phosphate(2-) + 1-deoxy-1-imino-D-erythrose 4-phosphate <-> 3-amino-3-deoxy-D-fructose 6-phosphate + D-ribose 5-phosphate  (intracellular)
   Genes: Ecaj_0561